Pentose and glucuronate interconversions - Granulibacter bethesdensis CGDNIH4
KEGG pathway gbs00040
Organism: Granulibacter bethesdensis CGDNIH4 (Prokaryotes > Bacteria > Alphaproteobacteria > Granulibacter)
The steps and any description are KEGG's general ones. This genome's genes are matched to them by orthology.
Class: Metabolism > Carbohydrate metabolism

Reactions:
  UDP-glucose <=> UDP-glucuronate. UDP-glucose + H2O + 2 NAD+ <=> UDP-glucuronate + 2 NADH + 2 H+ (R00286, EC 1.1.1.22). Catalysed by UDPglucose 6-dehydrogenase: GbCGDNIH4_2221.
  D-Glucose 1-phosphate => UDP-glucose. UTP + D-Glucose 1-phosphate <=> Diphosphate + UDP-glucose (R00289, EC 2.7.7.9). Catalysed by UTP--glucose-1-phosphate uridylyltransferase: GbCGDNIH4_0589.
  D-Ribulose 5-phosphate <=> D-Xylulose 5-phosphate (R01529, EC 5.1.3.1). Catalysed by ribulose-phosphate 3-epimerase: GbCGDNIH4_2141.
  D-Ribulose 1-phosphate <=> Glycerone phosphate + Glycolaldehyde (R12696, EC 4.1.2.17). Catalysed by L-fuculose-phosphate aldolase: GbCGDNIH4_2157.
